AGORA2 Helicobacter pylori Hp P 8b: genome-scale metabolic model of Helicobacter pylori Hp P 8b (version 2.01)
AGORA2 reconstructs the metabolism of human-associated microbes: drafts from KBase/ModelSEED refined with the DEMETER pipeline (Heinken et al. 2023, PMID 36658342).

The model has 1300 reactions, 1350 metabolites and 623 genes. Metabolites by compartment: cytoplasm 1124, extracellular 113, periplasm 113.
Reactions are grouped by the subsystem they have in other AGORA2 strains.

Subsystems (reactions, genes):
- Transport, periplasmatic: 218, 0
- Glycerophospholipid metabolism: 148, 33
- Exchange/demand reaction: 128, 106
- Fatty acid synthesis: 99, 6
- Nucleotide interconversion: 52, 29
- Cell wall biosynthesis: 35, 26
- Lipopolysaccharide biosynthesis: 31, 20
- Folate metabolism: 25, 21
- Arginine and proline metabolism: 24, 32
- Xenobiotics metabolism: 22, 11
- Glycolysis/gluconeogenesis: 20, 19
- Ubiquinone and other terpenoid-quinone biosynthesis: 19, 8
- Pentose phosphate pathway: 19, 16
- Peptide metabolism: 18, 2
- Valine, leucine, and isoleucine metabolism: 15, 8
- Citric acid cycle: 15, 15
- NAD metabolism: 15, 13
- Glycine, serine, alanine, and threonine metabolism: 14, 15
- Terpenoid backbone biosynthesis: 14, 10
- Lysine metabolism: 13, 17
- Tryptophan metabolism: 13, 21
- Methionine and cysteine metabolism: 13, 13
- Flavonoid, isoflavonoid, and polyphenol metabolism: 13, 9
- Vitamin B6 metabolism: 12, 13
- CoA synthesis: 11, 10
- Purine synthesis: 11, 6
- Miscellaneous: 11, 20
- Vitamin B2 metabolism: 11, 11
- Purine catabolism: 10, 12
- Vitamin B12 metabolism: 10, 1
- Pyruvate metabolism: 10, 18
- Alanine and aspartate metabolism: 10, 10
- Phenylalanine metabolism: 10, 12
- Fatty acid oxidation: 9, 7
- Pyrimidine synthesis: 9, 11
- Fructose and mannose metabolism: 9, 11
- Glutathione metabolism: 8, 6
- Aminosugar metabolism: 8, 11
- Biotin metabolism: 8, 8
- Heme synthesis: 8, 8
- Pyrimidine catabolism: 7, 6
- Glutamate metabolism: 7, 8
- Thiamine metabolism: 7, 13
- Tyrosine metabolism: 6, 7
- Pentose and glucuronate interconversions: 6, 7
- Respiration: 6, 6
- Propanoate metabolism: 6, 9
- Sulfur metabolism: 5, 8
- Urea cycle: 5, 8
- Nucleotide sugar metabolism: 4, 2
- Phenylpropanoid biosynthesis: 4, 2
- Drug metabolism: 4, 1
- Galactose metabolism: 4, 8
- Cholesterol metabolism: 4, 3
- O-glycan degradation: 4, 1
- Vitamin A metabolism: 4, 5
- Beta-alanine metabolism: 3, 4
- N-glycan degradation: 3, 3
- Tetrahydrobiopterin metabolism: 3, 2
- Methane metabolism: 3, 2
- Inositol phosphate metabolism: 3, 4
- ROS detoxification: 3, 7
- Chlorocyclohexane and chlorobenzene degradation: 2, 1
- Ascorbate and aldarate metabolism: 2, 3
- Zeatin biosynthesis: 2, 2
- Aminobenzoate degradation: 2, 2
- Nucleotide salvage pathway: 2, 3
- Atrazine degradation: 2, 2
- Oxidative phosphorylation: 2, 3
- Squalene and cholesterol synthesis: 2, 3
- Bile acid metabolism: 2, 0
- tRNA Charging: 2, 3
- Glyoxylate and dicarboxylate metabolism: 2, 1
- Selenoamino acid metabolism: 2, 2
- Histidine metabolism: 2, 3
- Taurine and hypotaurine metabolism: 2, 4
- Histone phosphorylation: 2, 4
- Limonene and pinene degradation: 2, 2
- Unassigned: 2, 1
- Benzoate degradation: 1, 1
- Butanoate metabolism: 1, 1
- Carbon fixation pathways in prokaryotes: 1, 2
- Plant polysaccharide degradation: 1, 1
- Steroid metabolism: 1, 1
- Transport, extracellular: 1, 0
- C5-branched dibasic acid metabolism: 1, 2
- Geraniol degradation: 1, 2
- Sphingolipid metabolism: 1, 2
- Naphthalene degradation: 1, 1
- Cyanoamino acid metabolism: 1, 2
- Starch and sucrose metabolism: 1, 1
- Isoquinoline alkaloid biosynthesis: 1, 1
- Others: 1, 2
- CoA catabolism: 1, 1
- Bile acid synthesis: 1, 2
- Reactions with no subsystem: 1, 0